Bacillus_subtilis_subsp._subtilis_str._168_SEED_model (yw595/SEED): Glycolysis / Gluconeogenesis
Organism: Bacillus subtilis subsp. subtilis str. 168
12 reactions and 21 genes.
The model file names no subsystems; reactions are grouped by the subsystem or pathway that their identifiers have in BiGG, VMH, KEGG or MetaCyc, so a group may be only a fragment of its pathway.

reaction | equation | compartment | EC | gene rule | PMID
rxn00705_2: D-Glucose-1-phosphate:D-glucose-1-phosphate 6-phosphotransferase | 2 Glucose-1-phosphate ⇌ D-Glucose + alpha-D-glucose-1,6-biphosphate | cytosol | 2.7.1.41 | pgcM | -
rxn00459_2: 2-Phospho-D-glycerate hydro-lyase | 2-Phospho-D-glycerate ⇌ H2O + Phosphoenolpyruvate | cytosol | 4.2.1.11 | peg.1463 and peg.1942 and peg.1941 | -
rxn00148_2: ATP:pyruvate O2-phosphotransferase | ATP + Pyruvate ⇌ ADP + Phosphoenolpyruvate | cytosol | 2.7.1.40 | peg.2921 | -
rxn01106_2: 2-Phospho-D-glycerate 2,3-phosphomutase | 2-Phospho-D-glycerate ⇌ 3-Phosphoglycerate | cytosol | 5.4.2.4 | peg.3397 | -
rxn00543_2: Ethanol:NAD+ oxidoreductase | NAD + Ethanol ⇌ NADH + H+ + Acetaldehyde | cytosol | 1.1.1.1 | (peg.2699) or (peg.3108) or (peg.1847) | -
rxn00506_2: Acetaldehyde:NAD+ oxidoreductase | H2O + NAD + Acetaldehyde → NADH + Acetate + 2 H+ | cytosol | 1.2.1.5 | (peg.248) or (peg.3991) or (peg.3888) or (peg.3801) or (peg.1936) | -
rxn00175_2: Acetate:CoA ligase (AMP-forming) | ATP + CoA + Acetate + H+ ⇌ PPi + AMP + Acetyl-CoA | cytosol | 6.2.1.1 | peg.2971 | -
rxn00536_2: Ethanol:NADP+ oxidoreductase | NADP + Ethanol ⇌ NADPH + H+ + Acetaldehyde | cytosol | 1.1.1.2 | peg.2704 | -
rxn00704_2: alpha-D-Glucose 1-phosphate 1,6-phosphomutase | Glucose-1-phosphate ⇌ D-glucose-6-phosphate | cytosol | 5.4.2.5 | (pgcM) or (peg.931pgcA) or (pgcA) or (pgcM) | -
rxn00247_2: ATP:oxaloacetate carboxy-lyase (transphosphorylating) | ATP + Oxaloacetate + H+ → ADP + CO2 + Phosphoenolpyruvate | cytosol | 4.1.1.49 | peg.3059 | -
rxn00747_2: D-Glyceraldehyde-3-phosphate ketol-isomerase | Glyceraldehyde3-phosphate ⇌ Glycerone-phosphate | cytosol | 5.3.1.1 | tpiA | -
rxn00499_2: (S)-Lactate:NAD+ oxidoreductase | NAD + L-Lactate ⇌ NADH + Pyruvate + H+ | cytosol | 1.1.1.27 | ldh | -

Genes: pgcM, peg.1463, peg.1942, peg.1941, peg.3397, peg.248, peg.3991, peg.3888, peg.3801, peg.1936, peg.2699, peg.3108, peg.1847, peg.2704, peg.2971, peg.2921, peg.931pgcA, pgcA, peg.3059, tpiA, ldh